One subsystem of The Consensus Genome-Scale Metabolic Model of Kluyveromyces marxianus (LabFisUFV/KmarxianusEthanol), a genome-scale metabolic model of Kluyveromyces marxianus: 6 reactions and 2 genes.

1. D-Ornithine:oxygen oxidoreductase (deaminating), EC 1.4.3.3
   H2O + oxygen + D-ornithine + 1.15727 prot_W0T7I3 -> ammonium + hydrogen peroxide + 5-amino-2-oxopentanoic acid  (cytoplasm)
   Genes: DAO1

2. D-Ornithine:oxygen oxidoreductase (deaminating), EC 1.4.3.3
   H2O + oxygen + D-ornithine + 1.02909 prot_W0T6I3 -> ammonium + hydrogen peroxide + 5-amino-2-oxopentanoic acid  (cytoplasm)
   Genes: dao1

3. D-Ornithine:oxygen oxidoreductase (deaminating), EC 1.4.3.3
   H2O + oxygen + D-ornithine + 99.5435 prot_W0T957 -> ammonium + hydrogen peroxide + 5-amino-2-oxopentanoic acid  (cytoplasm)
   Genes: dao1

4. D-Arginine:oxygen oxidoreductase (deaminating), EC 1.4.3.3
   H+ + H2O + oxygen + D-arginine + 0.707477 prot_W0T7I3 -> ammonium + hydrogen peroxide + 5-guanidino-2-oxopentanoate  (cytoplasm)
   Genes: DAO1

5. D-Arginine:oxygen oxidoreductase (deaminating), EC 1.4.3.3
   H+ + H2O + oxygen + D-arginine + 0.715467 prot_W0T6I3 -> ammonium + hydrogen peroxide + 5-guanidino-2-oxopentanoate  (cytoplasm)
   Genes: dao1

6. D-Arginine:oxygen oxidoreductase (deaminating), EC 1.4.3.3
   H+ + H2O + oxygen + D-arginine + 287.514 prot_W0T957 -> ammonium + hydrogen peroxide + 5-guanidino-2-oxopentanoate  (cytoplasm)
   Genes: dao1

Genes: DAO1, dao1

Subsystem: D-Arginine and D-ornithine metabolism